Methane metabolism in Clostridium perfringens (strain 13 / Type A)
Subsystem of Path2Models BMID000000140635, a genome-scale metabolic model of Clostridium perfringens (strain 13 / Type A). It holds 18 reactions and 22 genes.
The model assigns no subsystems; reactions are grouped by the KEGG pathway of their KEGG reaction, so a group may be only a fragment of its pathway. Arrows are two-way because the pipeline did not curate directions.

- D-fructofuranose 1,6-bisphosphate(4-) <-> D-glyceraldehyde 3-phosphate + glycerone phosphate in the intracellular. D-fructose-1,6-bisphosphate D-glyceraldehyde-3-phosphate-lyase (glycerone-phosphate-forming) (EC 4.1.2.13), encoded by CPE0086 or CPE1350.
- H(+) + ADP + glycerone phosphate <-> ATP + glycerone in the intracellular. ATP:glycerone phosphotransferase (EC 2.7.1.29), encoded by CPE0100.
- H(+) + D-fructofuranose 1,6-bisphosphate(4-) + ADP <-> ATP + beta-D-fructofuranose 6-phosphate(2-) in the intracellular. ATP:D-fructose-6-phosphate 1-phosphotransferase (EC 2.7.1.11), encoded by CPE0361 or CPE1185 or CPE1467.
- H2O + D-fructofuranose 1,6-bisphosphate(4-) <-> beta-D-fructofuranose 6-phosphate(2-) + phosphate in the intracellular. D-Fructose-1,6-bisphosphate 1-phosphohydrolase (EC 3.1.3.11), encoded by CPE0361 or CPE1185 or CPE1467.
- H(+) + NADH(2-) + 3-phospho-hydroxypyruvate <-> 3-phospho-D-glycerate + NAD(+) in the intracellular. 3-Phospho-D-glycerate:NAD+ 2-oxidoreductase (EC 1.1.1.95), encoded by CPE0054.
- 3-phospho-D-glycerate <-> 2-phospho-D-glycerate in the intracellular. 2-Phospho-D-glycerate 2,3-phosphomutase (EC 5.4.2.1, 5.4.2.4), encoded by CPE0083 or CPE1301.
- H2O + phosphoenolpyruvate <-> 2-phospho-D-glycerate in the intracellular. 2-phospho-D-glycerate hydro-lyase (phosphoenolpyruvate-forming) (EC 4.2.1.11), encoded by CPE1299.
- CoA + acetyl phosphate(2-) <-> acetyl-CoA(4-) + phosphate in the intracellular. acetyl-CoA:phosphate acetyltransferase (EC 2.3.1.8), encoded by CPE1725.
- H(+) + CO(2) + reduced ferredoxin + acetyl-CoA(4-) <-> CoA + oxidized ferredoxin + pyruvate in the intracellular. pyruvate:ferredoxin 2-oxidoreductase (CoA-acetylating) (EC 1.2.7.-, 1.2.7.1), encoded by CPE2061 or CPE1153.
- CO(2) + reduced ferredoxin <-> oxidized ferredoxin + H2O + carbon monoxide(1+) in the intracellular. carbon-monoxide,water:ferredoxin oxidoreductase (EC 1.2.7.4), encoded by CPE1796.
- H(+) + acetyl-CoA(4-) + 5,6,7,8-tetrahydromethanopterin(3-) <-> CoA + 5-methyl-5,6,7,8-tetrahydromethanopterin + carbon monoxide(1+) in the intracellular. carbon monoxide dehydrogenase/acetyl-CoA synthase (CODH/ACS) (EC 1.2.7.4, 1.2.99.2, 2.1.1.245, 2.3.1.-, 2.3.1.169), encoded by CPE1796.
- H2O + pyruvate + ATP <-> 2 H(+) + AMP + phosphoenolpyruvate + phosphate in the intracellular. ATP:pyruvate,water phosphotransferase (EC 2.7.9.2), encoded by CPE0362 or CPE1025 or CPE2149.
- H(+) + oxaloacetate + phosphate <-> CO(2) + H2O + phosphoenolpyruvate in the intracellular. phosphate:oxaloacetate carboxy-lyase (adding phosphate;phosphoenolpyruvate-forming) (EC 4.1.1.31), encoded by CPE1094.
- acetyl phosphate(2-) + ADP <-> acetate + ATP in the intracellular. ATP:acetate phosphotransferase (EC 2.7.2.1, 2.7.2.15), encoded by CPE0217 or CPE1724.
- (2R)-2-O-phosphonato-3-sulfonatolactate(4-) + H2O <-> (R)-3-sulfolactate + phosphate in the intracellular. (R)-2-phospho-3-sulfolactate phosphohydrolase (EC 3.1.3.71), encoded by CPE2556.
- (6R)-5,10-methylenetetrahydrofolate + H2O + glycine <-> L-serine + (6S)-5,6,7,8-tetrahydrofolate in the intracellular. 5,10-Methylenetetrahydrofolate:glycine hydroxymethyltransferase (EC 2.1.2.1), encoded by CPE1929.
- H2O + glycine + 5,10-methylenetetrahydromethanopterin(3-) <-> L-serine + 5,6,7,8-tetrahydromethanopterin(3-) in the intracellular. 5,10-methylenetetrahydromethanopterin:glycine hydroxymethyltransferase (EC 2.1.2.-, 2.1.2.1), encoded by CPE1929.
- L-serine + glyoxylate <-> glycine + 3-hydroxypyruvate in the intracellular. L-Serine:glyoxylate aminotransferase (EC 2.6.1.45), encoded by CPE1929.